# 2-Oxocarboxylic acid metabolism - Paenibacillus sp. E222
KEGG pathway pezz01210
Organism: Paenibacillus sp. E222 (Prokaryotes > Bacteria > Bacilli > Paenibacillus)
Projected from a reference pathway through KEGG orthologs, so not all of it need apply to this organism.
Class: Pathway map

Valine/isoleucine biosynthesis, pyruvate => valine / 2-oxobutanoate => isoleucine (module M00019, complete in this genome)
(1) Pyruvate => (S)-2-Acetolactate. (S)-2-Acetolactate + CO2 <=> 2 Pyruvate (R00226, EC 2.2.1.6). Catalysed by acetolactate synthase I/II/III large subunit: HW560_08815, HW560_28705, ilvB (HW560_29375); acetolactate synthase I/III small subunit: ilvN (HW560_29370).
(2) (S)-2-Acetolactate <=> 3-Hydroxy-3-methyl-2-oxobutanoic acid (R05071, EC 1.1.1.86). Catalysed by ketol-acid reductoisomerase: ilvC (HW560_29365).
(3) 3-Hydroxy-3-methyl-2-oxobutanoic acid => (R)-2,3-Dihydroxy-3-methylbutanoate. (R)-2,3-Dihydroxy-3-methylbutanoate + NADP+ <=> 3-Hydroxy-3-methyl-2-oxobutanoic acid + NADPH + H+ (R04440, EC 1.1.1.86). Catalysed by ketol-acid reductoisomerase: ilvC.
Alternative to steps 2-3: (S)-2-Acetolactate => (R)-2,3-Dihydroxy-3-methylbutanoate. (R)-2,3-Dihydroxy-3-methylbutanoate + NADP+ <=> (S)-2-Acetolactate + NADPH + H+ (R04439, EC 1.1.1.86). Catalysed by ketol-acid reductoisomerase: ilvC.
(4) (R)-2,3-Dihydroxy-3-methylbutanoate => 3-Methyl-2-oxobutanoic acid. (R)-2,3-Dihydroxy-3-methylbutanoate <=> 3-Methyl-2-oxobutanoic acid + H2O (R04441, EC 4.2.1.9). Catalysed by dihydroxy-acid dehydratase: ilvD (HW560_12640), ilvD (HW560_22125).
(5) 3-Methyl-2-oxobutanoic acid <=> L-Valine. L-Valine + 2-Oxoglutarate <=> 3-Methyl-2-oxobutanoic acid + L-Glutamate (R01214, EC 2.6.1.42). Catalysed by branched-chain amino acid aminotransferase: ilvE (HW560_12265), HW560_20495.
(6) New starting compound: 2-Oxobutanoate => (S)-2-Aceto-2-hydroxybutanoate. Pyruvate + 2-Oxobutanoate <=> (S)-2-Aceto-2-hydroxybutanoate + CO2 (R08648, EC 2.2.1.6). Catalysed by acetolactate synthase I/II/III large subunit: HW560_08815, HW560_28705, ilvB; acetolactate synthase I/III small subunit: ilvN.
(7) (S)-2-Aceto-2-hydroxybutanoate <=> (R)-3-Hydroxy-3-methyl-2-oxopentanoate (R05069, EC 1.1.1.86). Catalysed by ketol-acid reductoisomerase: ilvC.
(8) (R)-3-Hydroxy-3-methyl-2-oxopentanoate => (R)-2,3-Dihydroxy-3-methylpentanoate. (R)-2,3-Dihydroxy-3-methylpentanoate + NADP+ <=> (R)-3-Hydroxy-3-methyl-2-oxopentanoate + NADPH + H+ (R05068, EC 1.1.1.86). Catalysed by ketol-acid reductoisomerase: ilvC.
(9) (R)-2,3-Dihydroxy-3-methylpentanoate => (S)-3-Methyl-2-oxopentanoic acid. (R)-2,3-Dihydroxy-3-methylpentanoate <=> (S)-3-Methyl-2-oxopentanoic acid + H2O (R05070, EC 4.2.1.9). Catalysed by dihydroxy-acid dehydratase: ilvD.
(10) (S)-3-Methyl-2-oxopentanoic acid <=> L-Isoleucine. L-Isoleucine + 2-Oxoglutarate <=> (S)-3-Methyl-2-oxopentanoic acid + L-Glutamate (R02199, EC 2.6.1.42). Catalysed by branched-chain amino acid aminotransferase: ilvE, HW560_20495.

Citrate cycle, first carbon oxidation, oxaloacetate => 2-oxoglutarate (module M00010, complete in this genome)
(1) Oxaloacetate + Acetyl-CoA => Citrate. Citrate + CoA <=> Acetyl-CoA + H2O + Oxaloacetate (R00351, EC 2.3.3.5). Catalysed by 2-methylcitrate synthase: citZ (HW560_28585).
(2) Citrate => Isocitrate. Citrate <=> cis-Aconitate + H2O (R01325, EC 4.2.1.3). Catalysed by aconitate hydratase A / 2-methylisocitrate dehydratase: acnA (HW560_01925). Then: Isocitrate <=> cis-Aconitate + H2O (R01900, EC 4.2.1.3). Catalysed by aconitate hydratase A / 2-methylisocitrate dehydratase: acnA. Alternatively: Citrate <=> Isocitrate (R01324, EC 4.2.1.3). Catalysed by aconitate hydratase A / 2-methylisocitrate dehydratase: acnA.
(3) Isocitrate => 2-Oxoglutarate. Isocitrate + NADP+ <=> Oxalosuccinate + NADPH + H+ (R01899, EC 1.1.1.42). Catalysed by isocitrate dehydrogenase: icd (HW560_28580). Then: Oxalosuccinate <=> 2-Oxoglutarate + CO2 (R00268, EC 1.1.1.42). Catalysed by isocitrate dehydrogenase: icd. Alternatively: Isocitrate + NADP+ <=> 2-Oxoglutarate + CO2 + NADPH + H+ (R00267, EC 1.1.1.42). Catalysed by isocitrate dehydrogenase: icd.

Ornithine biosynthesis, glutamate => ornithine (module M00028, complete in this genome)
(1) L-Glutamate => N-Acetyl-L-glutamate. Acetyl-CoA + L-Glutamate <=> CoA + N-Acetyl-L-glutamate (R00259, EC 2.3.1.1). Catalysed by amino-acid N-acetyltransferase: HW560_14855; glutamate N-acetyltransferase / amino-acid N-acetyltransferase: argJ (HW560_08865); N-acetylglutamate synthase: HW560_25640.
(2) N-Acetyl-L-glutamate => N-Acetyl-L-glutamate 5-phosphate. ATP + N-Acetyl-L-glutamate <=> ADP + N-Acetyl-L-glutamate 5-phosphate (R02649, EC 2.7.2.8). Catalysed by acetylglutamate kinase: argB (HW560_08870).
(3) N-Acetyl-L-glutamate 5-phosphate => N-Acetyl-L-glutamate 5-semialdehyde. N-Acetyl-L-glutamate 5-semialdehyde + Orthophosphate + NADP+ <=> N-Acetyl-L-glutamate 5-phosphate + NADPH + H+ (R03443, EC 1.2.1.38). Catalysed by N-acetyl-gamma-glutamyl-phosphate reductase: HW560_08860.
(4) N-Acetyl-L-glutamate 5-semialdehyde => N-Acetylornithine. N-Acetylornithine + 2-Oxoglutarate <=> N-Acetyl-L-glutamate 5-semialdehyde + L-Glutamate (R02283, EC 2.6.1.11). Catalysed by acetylornithine/N-succinyldiaminopimelate aminotransferase: HW560_08875.
(5) N-Acetylornithine => L-Ornithine. N-Acetylornithine + L-Glutamate <=> L-Ornithine + N-Acetyl-L-glutamate (R02282, EC 2.3.1.35). Catalysed by glutamate N-acetyltransferase / amino-acid N-acetyltransferase: argJ.

Leucine biosynthesis, 2-oxoisovalerate => 2-oxoisocaproate (module M00432, complete in this genome)
(1) 3-Methyl-2-oxobutanoic acid + Acetyl-CoA => alpha-Isopropylmalate. alpha-Isopropylmalate + CoA <=> Acetyl-CoA + 3-Methyl-2-oxobutanoic acid + H2O (R01213, EC 2.3.3.13). Catalysed by 2-isopropylmalate synthase: HW560_27935, HW560_29360, HW560_31770.
(2) alpha-Isopropylmalate => (2R,3S)-3-Isopropylmalate. alpha-Isopropylmalate <=> 2-Isopropylmaleate + H2O (R03968, EC 4.2.1.33). Catalysed by 3-isopropylmalate/(R)-2-methylmalate dehydratase large subunit: leuC (HW560_17775); 3-isopropylmalate/(R)-2-methylmalate dehydratase small subunit: leuD (HW560_17780). Then: (2R,3S)-3-Isopropylmalate <=> 2-Isopropylmaleate + H2O (R04001, EC 4.2.1.33). Catalysed by 3-isopropylmalate/(R)-2-methylmalate dehydratase large subunit: leuC; 3-isopropylmalate/(R)-2-methylmalate dehydratase small subunit: leuD.
(3) (2R,3S)-3-Isopropylmalate => 4-Methyl-2-oxopentanoate. (2R,3S)-3-Isopropylmalate + NAD+ <=> (2S)-2-Isopropyl-3-oxosuccinate + NADH + H+ (R04426, EC 1.1.1.85). Catalysed by 3-isopropylmalate dehydrogenase: leuB (HW560_29350). Then: 4-Methyl-2-oxopentanoate + CO2 <=> (2S)-2-Isopropyl-3-oxosuccinate (R01652). Non-enzymatic.

Isoleucine biosynthesis, pyruvate => 2-oxobutanoate (module M00535, partly present)
(1) Pyruvate => (R)-2-Methylmalate. Reaction R07399. No gene is listed for this step.
(2) (R)-2-Methylmalate => 2-Methylmaleate. (R)-2-Methylmalate <=> 2-Methylmaleate + H2O (R03896, EC 4.2.1.35). Catalysed by 3-isopropylmalate/(R)-2-methylmalate dehydratase large subunit: leuC; 3-isopropylmalate/(R)-2-methylmalate dehydratase small subunit: leuD.
(3) 2-Methylmaleate => D-erythro-3-Methylmalate. 2-Methylmaleate + H2O <=> D-erythro-3-Methylmalate (R03898, EC 4.2.1.35). Catalysed by 3-isopropylmalate/(R)-2-methylmalate dehydratase large subunit: leuC; 3-isopropylmalate/(R)-2-methylmalate dehydratase small subunit: leuD.
(4) D-erythro-3-Methylmalate => 2-Oxobutanoate. 2-Oxobutanoate + CO2 + NADH + H+ <=> D-erythro-3-Methylmalate + NAD+ (R00994, EC 1.1.1.85). Catalysed by 3-isopropylmalate dehydrogenase: leuB.

Further reactions
L-Aspartate => 4-Phospho-L-aspartate. ATP + L-Aspartate <=> ADP + 4-Phospho-L-aspartate (R00480, EC 2.7.2.4). Catalysed by aspartate kinase: HW560_16840, dapG (HW560_26680).
4-Phospho-L-aspartate => L-Aspartate 4-semialdehyde. L-Aspartate 4-semialdehyde + Orthophosphate + NADP+ <=> 4-Phospho-L-aspartate + NADPH + H+ (R02291, EC 1.2.1.11). Catalysed by aspartate-semialdehyde dehydrogenase: asd (HW560_24615).
2-Oxoglutarate => Succinyl-CoA. 2-Oxoglutarate + CoA + NAD+ <=> Succinyl-CoA + CO2 + NADH + H+ (R08549, EC 1.2.1.105). Catalysed by 2-oxoglutarate dehydrogenase E1 component: HW560_29500; dihydrolipoyl dehydrogenase: lpdA (HW560_01125), lpdA (HW560_17040), lpdA (HW560_19115); 2-oxoglutarate dehydrogenase E2 component (dihydrolipoamide succinyltransferase): odhB (HW560_29495).
2-Oxoadipate => Glutaryl-CoA. 2-Oxoadipate + CoA + NAD+ <=> Glutaryl-CoA + CO2 + NADH + H+ (R01933, EC 1.2.1.-). Catalysed by dihydrolipoyl dehydrogenase: lpdA; 2-oxoglutarate dehydrogenase E2 component (dihydrolipoamide succinyltransferase): odhB.
2-Oxoadipate <=> L-2-Aminoadipate. L-2-Aminoadipate + 2-Oxoglutarate <=> 2-Oxoadipate + L-Glutamate (R01939, EC 2.6.1.39). Catalysed by 2-aminoadipate transaminase: HW560_15075, HW560_23740, HW560_28965.
Pyruvate => Acetyl-CoA. Pyruvate + CoA + NAD+ <=> Acetyl-CoA + CO2 + NADH + H+ (R00209, EC 1.2.1.104). Catalysed by pyruvate dehydrogenase E1 component subunit alpha: pdhA (HW560_19100); pyruvate dehydrogenase E1 component subunit beta: HW560_19105; dihydrolipoyl dehydrogenase: lpdA; pyruvate dehydrogenase E2 component (dihydrolipoyllysine-residue acetyltransferase): HW560_19110.
3-Methyl-2-oxobutanoic acid => 2-Methylpropanoyl-CoA. 3-Methyl-2-oxobutanoic acid + CoA + NAD+ <=> 2-Methylpropanoyl-CoA + CO2 + NADH + H+ (R01210, EC 1.2.1.25). Catalysed by 2-oxoisovalerate dehydrogenase E1 component subunit alpha: HW560_17045; 2-oxoisovalerate dehydrogenase E1 component subunit beta: HW560_17050; dihydrolipoyl dehydrogenase: lpdA; 2-oxoisovalerate dehydrogenase E2 component (dihydrolipoyl transacylase): HW560_17055.
2-Oxobutanoate <=> (S)-2-Aminobutanoate. (S)-2-Aminobutanoate + 2-Oxoglutarate <=> 2-Oxobutanoate + L-Glutamate (R10991, EC 2.6.1.42). Catalysed by branched-chain amino acid aminotransferase: ilvE, HW560_20495.
(S)-3-Methyl-2-oxopentanoic acid => (S)-2-Methylbutanoyl-CoA. (S)-3-Methyl-2-oxopentanoic acid + CoA + NAD+ <=> (S)-2-Methylbutanoyl-CoA + CO2 + NADH + H+ (R03171, EC 1.2.1.25). Catalysed by 2-oxoisovalerate dehydrogenase E1 component subunit alpha: HW560_17045; 2-oxoisovalerate dehydrogenase E1 component subunit beta: HW560_17050; dihydrolipoyl dehydrogenase: lpdA; 2-oxoisovalerate dehydrogenase E2 component (dihydrolipoyl transacylase): HW560_17055.
alpha-Isopropylmalate => (2R,3S)-3-Isopropylmalate. (2R,3S)-3-Isopropylmalate <=> alpha-Isopropylmalate (R10170, EC 4.2.1.33). Catalysed by 3-isopropylmalate/(R)-2-methylmalate dehydratase large subunit: leuC; 3-isopropylmalate/(R)-2-methylmalate dehydratase small subunit: leuD.
(2R,3S)-3-Isopropylmalate => 4-Methyl-2-oxopentanoate. (2R,3S)-3-Isopropylmalate + NAD+ <=> 4-Methyl-2-oxopentanoate + CO2 + NADH + H+ (R10052, EC 1.1.1.85). Catalysed by 3-isopropylmalate dehydrogenase: leuB.
4-Methyl-2-oxopentanoate <=> L-Leucine. L-Leucine + 2-Oxoglutarate <=> 4-Methyl-2-oxopentanoate + L-Glutamate (R01090, EC 2.6.1.42). Catalysed by branched-chain amino acid aminotransferase: ilvE, HW560_20495.
4-Methyl-2-oxopentanoate => 3-Methylbutanoyl-CoA. 4-Methyl-2-oxopentanoate + CoA + NAD+ <=> 3-Methylbutanoyl-CoA + CO2 + NADH + H+ (R01651, EC 1.2.1.25). Catalysed by 2-oxoisovalerate dehydrogenase E1 component subunit alpha: HW560_17045; 2-oxoisovalerate dehydrogenase E1 component subunit beta: HW560_17050; dihydrolipoyl dehydrogenase: lpdA; 2-oxoisovalerate dehydrogenase E2 component (dihydrolipoyl transacylase): HW560_17055.
L-Alanine <=> Pyruvate. L-Alanine + Glyoxylate <=> Pyruvate + Glycine (R00369, EC 2.6.1.-). Catalysed by 2-aminoadipate transaminase: HW560_15075, HW560_23740, HW560_28965.
2-(2'-Methylthio)ethylmalic acid <=> 3-(2'-Methylthio)ethylmalic acid (R08620, EC 4.2.1.170). Catalysed by 3-isopropylmalate/(R)-2-methylmalate dehydratase large subunit: leuC.
Links 2-Oxo-5-methylthiopentanoic acid and Homomethionine. 2-Oxo-5-methylthiopentanoic acid + L-Amino acid <=> Homomethionine + 2-Oxo acid (R08622, EC 2.6.1.-). Catalysed by branched-chain amino acid aminotransferase: ilvE, HW560_20495.
2-(3'-Methylthio)propylmalic acid <=> 3-(3'-Methylthio)propylmalic acid (R08624, EC 4.2.1.170). Catalysed by 3-isopropylmalate/(R)-2-methylmalate dehydratase large subunit: leuC.
Links 2-Oxo-6-methylthiohexanoic acid and Dihomomethionine. 2-Oxo-6-methylthiohexanoic acid + L-Amino acid <=> Dihomomethionine + 2-Oxo acid (R08626, EC 2.6.1.-). Catalysed by branched-chain amino acid aminotransferase: ilvE, HW560_20495.
2-(4'-Methylthio)butylmalic acid <=> 3-(4'-Methylthio)butylmalic acid (R08628, EC 4.2.1.170). Catalysed by 3-isopropylmalate/(R)-2-methylmalate dehydratase large subunit: leuC.
2-(5'-Methylthio)pentylmalic acid <=> 3-(5'-Methylthio)pentylmalic acid (R08634, EC 4.2.1.170). Catalysed by 3-isopropylmalate/(R)-2-methylmalate dehydratase large subunit: leuC.
2-(6'-Methylthio)hexylmalic acid <=> 3-(6'-Methylthio)hexylmalic acid (R08641, EC 4.2.1.170). Catalysed by 3-isopropylmalate/(R)-2-methylmalate dehydratase large subunit: leuC.
2-(7'-Methylthio)heptylmalic acid <=> 3-(7'-Methylthio)heptylmalic acid (R08645, EC 4.2.1.170). Catalysed by 3-isopropylmalate/(R)-2-methylmalate dehydratase large subunit: leuC.

Modules complete in this genome
Valine/isoleucine biosynthesis, pyruvate => valine / 2-oxobutanoate => isoleucine (M00019)
Ornithine biosynthesis, glutamate => ornithine (M00028)
Citrate cycle, first carbon oxidation, oxaloacetate => 2-oxoglutarate (M00010)
Citrate cycle, second carbon oxidation, 2-oxoglutarate => oxaloacetate (M00011)
Leucine biosynthesis, 2-oxoisovalerate => 2-oxoisocaproate (M00432)
Pyruvate oxidation, pyruvate => acetyl-CoA (M00307)
